One subsystem of Hyphomicrobium-nitrativorans (paromita98/RECONSTRUCTION-OF-GENOME-SCALE-METABOLIC-MODEL), a genome-scale metabolic model of Hyphomicrobium nitrativorans: 26 reactions and 9 genes.

reaction | equation | compartment | EC | gene rule | PMID
(S)-malate:NAD+ oxidoreductase | NAD + L-Malate ⇌ H+ + NADH + Oxaloacetate | cytosol | 1.1.1.37 | NC_022997_1_500410_501351 | -
acetyl-CoA:oxaloacetate C-acetyltransferase (thioester-hydrolysing) | H2O + Acetyl-CoA + Oxaloacetate → H+ + CoA + Citrate | cytosol | 2.3.3.3, 2.3.3.16, 2.3.3.1, 4.1.3.7 | - | -
citrate hydroxymutase | Citrate ⇌ Isocitrate | cytosol | 4.2.1.3, 4.2.1.4 | - | -
Isocitrate:NADP+ oxidoreductase (decarboxylating) | NADP + Isocitrate → CO2 + 2-Oxoglutarate + NADPH | cytosol | 1.1.1.42 | NC_022997_1_2441392_2442591 | -
2-oxoglutarate synthase | CO2 + H+ + Succinyl-CoA + 2 Reducedferredoxin ⇌ 2-Oxoglutarate + CoA + 2 Oxidizedferredoxin | cytosol | 1.2.7.3, 1.2.7.9 | - | -
Isocitrate:NADP+ oxidoreductase (decarboxylating) | NADP + Isocitrate ⇌ H+ + NADPH + Oxalosuccinate | cytosol | 1.1.1.42 | NC_022997_1_2441392_2442591 | -
oxalosuccinate carboxy-lyase (2-oxoglutarate-forming) | H+ + Oxalosuccinate → CO2 + 2-Oxoglutarate | cytosol | 1.1.1.42 | NC_022997_1_2441392_2442591 | -
Isocitrate:NADP+ oxidoreductase | NADP + D-threo-Isocitric acid ⇌ H+ + NADPH + Oxalosuccinate | cytosol | 1.1.1.42 | NC_022997_1_2441392_2442591 | -
Isocitrate:NADP+ oxidoreductase | NADP + D-erythro-Isocitric acid ⇌ H+ + NADPH + Oxalosuccinate | cytosol | 1.1.1.42 | NC_022997_1_2441392_2442591 | -
isocitrate hydro-lyase (cis-aconitate-forming) | Isocitrate ⇌ H2O + cis-Aconitate | cytosol | 4.2.1.3, 4.2.1.4 | - | -
citrate hydro-lyase (cis-aconitate-forming) | Citrate ⇌ H2O + cis-Aconitate | cytosol | 4.2.1.3, 4.2.1.4 | - | -
isocitrate hydro-lyase (cis-aconitate-forming) | D-threo-Isocitric acid ⇌ H2O + cis-Aconitate | cytosol | 4.2.1.3, 4.2.1.4 | - | -
isocitrate hydro-lyase (cis-aconitate-forming) | D-erythro-Isocitric acid ⇌ H2O + cis-Aconitate | cytosol | 4.2.1.3, 4.2.1.4 | - | -
citrate hydroxymutase | Citrate ⇌ D-threo-Isocitric acid | cytosol | 4.2.1.3, 4.2.1.4 | - | -
Isocitrate:NADP+ oxidoreductase (decarboxylating) | NADP + D-threo-Isocitric acid → CO2 + 2-Oxoglutarate + NADPH | cytosol | 1.1.1.42 | NC_022997_1_2441392_2442591 | -
citrate hydroxymutase | Citrate ⇌ D-erythro-Isocitric acid | cytosol | 4.2.1.3, 4.2.1.4 | - | -
Isocitrate:NADP+ oxidoreductase (decarboxylating) | NADP + D-erythro-Isocitric acid → CO2 + 2-Oxoglutarate + NADPH | cytosol | 1.1.1.42 | NC_022997_1_2441392_2442591 | -
(S)-malate hydro-lyase (fumarate-forming) | L-Malate ⇌ H2O + Fumarate | cytosol | 4.2.1.2 | NC_022997_1_3262316_3260946 | -
fumarate reductase | Fumarate + Menaquinol 8 → Succinate + Menaquinone 8 | cytosol | 1.3.5.1 | NC_022997_1_384419_382635 or NC_022997_1_496259_496945 | -
Succinate:CoA ligase (ADP-forming) | ATP + CoA + Succinate ⇌ ADP + Phosphate + Succinyl-CoA | cytosol | 6.2.1.5 | (NC_022997_1_3288383_3289540 or NC_022997_1_501510_502697) and (NC_022997_1_3289574_3290452 or NC_022997_1_502752_503645) | -
fumarate reductase complex (i.e. FRD, involved in anaerobic respiration, repressed in aerobic respiration) | Succinate + Ubiquinone-8 → Fumarate + Ubiquinol-8 | cytosol | 1.3.5.1 | NC_022997_1_384419_382635 or NC_022997_1_496259_496945 | -
fumarate reductase | Fumarate + 2-Demethylmenaquinol 8 → Succinate + 2-Demethylmenaquinone 8 | cytosol | 1.3.5.1 | NC_022997_1_384419_382635 or NC_022997_1_496259_496945 | -
Succinic dehydrogenase | Succinate + Ubiquinone-6 → Fumarate + Ubiquinol-6 | cytosol | 1.3.5.1 | NC_022997_1_384419_382635 or NC_022997_1_496259_496945 | -
succinate dehydrogenase (menaquinol 7:0 proton) | Fumarate [cytosol] + mql7 [extracellular space] ⇌ Succinate [cytosol] + Menaquinone 7 [extracellular space] | several | 1.3.5.1 | NC_022997_1_384419_382635 or NC_022997_1_496259_496945 | -
succinate dehydrogenase (methylmenaquinol 7: 0proton) | Fumarate [cytosol] + methymenaquinol 7 [extracellular space] → Succinate [cytosol] + methylmenaquinone 7 [extracellular space] | several | 1.3.5.1 | NC_022997_1_384419_382635 or NC_022997_1_496259_496945 | -
Itaconate:CoA ligase (ADP-forming) | H+ + ATP + CoA + Itaconate ⇌ ADP + Phosphate + Itaconyl-CoA | cytosol | 6.2.1.5 | (NC_022997_1_3288383_3289540 or NC_022997_1_501510_502697) and (NC_022997_1_3289574_3290452 or NC_022997_1_502752_503645) | -

Subsystem: TCA cycle V (2-oxoglutarate synthase)